Purine metabolism in Apilactobacillus kunkeei EFB6
Subsystem of Lactobacillus kunkeei EFB6 (Tjmoutinho/Lactobacillus), a genome-scale metabolic model of Apilactobacillus kunkeei EFB6. It holds 42 reactions and 33 genes.
The model file names no subsystems; reactions are grouped by the subsystem or pathway that their identifiers have in BiGG, VMH, KEGG or MetaCyc, so a group may be only a fragment of its pathway.

1. ATP phosphohydrolase (protein-secreting) (rxn00062_c), EC 3.6.1.15, 3.6.1.3, 3.6.1.5
   H2O + ATP → ADP + Phosphate + H+  (cytosol)
   Genes: 1419324_._3_._peg_._1180 or 1419324_._3_._peg_._623

2. guanosine-3',5'-bis(diphosphate) 3'-diphosphohydrolase (rxn00242_c), EC 3.1.7.2
   H2O + Guanosine 3',5'-bis(diphosphate) → PPi + GDP  (cytosol)
   Genes: 1419324_._3_._peg_._307

3. ATP:AMP phosphotransferase (rxn00097_c), EC 2.7.4.3
   ATP + AMP + H+ ⇌ 2 ADP  (cytosol)
   Genes: 1419324_._3_._peg_._656

4. 2'-Deoxyguanosine 5'-triphosphate:oxydized-thioredoxin 2'-oxidoreductase (rxn05234_c), EC 1.17.4.2
   GTP + trdrd → H2O + dGTP + trdox  (cytosol)
   Genes: 1419324_._3_._peg_._204

5. ATP:deoxyguanosine 5'-phosphotransferase (rxn01444_c), EC 2.7.1.113
   ATP + Deoxyguanosine ⇌ ADP + H+ + dGMP  (cytosol)
   Genes: ((1419324_._3_._peg_._1259 or 1419324_._3_._peg_._140) and (1419324_._3_._peg_._1259 or 1419324_._3_._peg_._140)) or (1419324_._3_._peg_._1259 or 1419324_._3_._peg_._140)

6. ATP:(d)GMP phosphotransferase (rxn01509_c), EC 2.7.4.12, 2.7.4.8
   ATP + H+ + dGMP ⇌ ADP + dGDP  (cytosol)
   Genes: 1419324_._3_._peg_._14 or 1419324_._3_._peg_._14

7. Adenosine ribohydrolase (rxn00927_c), EC 3.2.2.1, 3.2.2.7, 3.2.2.8
   H2O + Adenosine ⇌ D-Ribose + Adenine  (cytosol)
   Genes: 1419324_._3_._peg_._374

8. Xanthosine ribohydrolase (rxn01545_c), EC 3.2.2.1, 3.2.2.8
   H2O + Xanthosine ⇌ D-Ribose + XAN  (cytosol)
   Genes: 1419324_._3_._peg_._374

9. Inosine ribohydrolase (rxn01299_c), EC 3.2.2.1, 3.2.2.2, 3.2.2.8
   H2O + Inosine ⇌ D-Ribose + HYXN  (cytosol)
   Genes: 1419324_._3_._peg_._374

10. Guanosine ribohydrolase (rxn01226_c), EC 3.2.2.1, 3.2.2.8
   H2O + Guanosine ⇌ D-Ribose + Guanine  (cytosol)
   Genes: 1419324_._3_._peg_._374

11. GMP:diphosphate 5-phospho-alpha-D-ribosyltransferase (rxn00915_c), EC 2.4.2.22, 2.4.2.7, 2.4.2.8
   PRPP + Guanine → PPi + H+ + GMP  (cytosol)
   Genes: 1419324_._3_._peg_._585

12. inosine-5'-phosphate:NADP+ oxidoreductase (aminating) (rxn00837_c), EC 1.6.6.8, 1.7.1.7
   NADPH + 2 H+ + GMP → NADP + NH3 + IMP  (cytosol)
   Genes: 1419324_._3_._peg_._1385

13. IMP:L-aspartate ligase (GDP-forming) (rxn00838_c), EC 6.3.4.4
   GTP + L-Aspartate + IMP → Phosphate + GDP + 2 H+ + Adenylosuccinate  (cytosol)
   Genes: 1419324_._3_._peg_._1384

14. N6-(1,2-dicarboxyethyl)AMP AMP-lyase (fumarate-forming) (rxn00800_c), EC 4.3.2.2
   Adenylosuccinate ⇌ AMP + Fumarate  (cytosol)
   Genes: 1419324_._3_._peg_._1383 or 1419324_._3_._peg_._1383

15. 1-(5'-Phosphoribosyl)-5-amino-4-(N-succinocarboxamide)-imidazole AMP-lyase (rxn03136_c), EC 4.3.2.2
   SAICAR ⇌ H+ + Fumarate + AICAR  (cytosol)
   Genes: 1419324_._3_._peg_._1383 or 1419324_._3_._peg_._1383

16. 10-Formyltetrahydrofolate:5'-phosphoribosyl-5-amino-4-imidazolecarboxamide formyltransferase (rxn03137_c), EC 2.1.2.3
   10-Formyltetrahydrofolate + AICAR ⇌ Tetrahydrofolate + FAICAR  (cytosol)
   Genes: 1419324_._3_._peg_._968 and 1419324_._3_._peg_._968

17. 10-Formyltetrahydrofolate:5'-phosphoribosylglycinamide formyltransferase (rxn03004_c), EC 2.1.2.2
   10-Formyltetrahydrofolate + GAR ⇌ H+ + Tetrahydrofolate + N-Formyl-GAR  (cytosol)
   Genes: 1419324_._3_._peg_._967 or 1419324_._3_._peg_._967

18. 5'-Phosphoribosylformylglycinamide:L-glutamine amido-ligase (ADP-forming) (rxn03084_c), EC 6.3.5.3
   H2O + ATP + L-Glutamine + N-Formyl-GAR → ADP + Phosphate + L-Glutamate + H+ + 5'-Phosphoribosylformylglycinamidine  (cytosol)
   Genes: 1419324_._3_._peg_._963 and 1419324_._3_._peg_._964

19. 2-(Formamido)-N1-(5-phosphoribosyl)acetamidine cyclo-ligase (ADP-forming) (rxn02937_c), EC 6.3.3.1
   ATP + 5'-Phosphoribosylformylglycinamidine ⇌ ADP + Phosphate + H+ + AIR  (cytosol)
   Genes: 1419324_._3_._peg_._966 or 1419324_._3_._peg_._966

20. IMP 1,2-hydrolase (decyclizing) (rxn00832_c), EC 2.1.2.3, 3.5.4.10
   H2O + IMP ⇌ FAICAR  (cytosol)
   Genes: 1419324_._3_._peg_._968 and 1419324_._3_._peg_._968

21. IMP:NAD+ oxidoreductase (rxn00834_c), EC 1.1.1.205
   H2O + NAD + IMP ⇌ NADH + H+ + XMP  (cytosol)
   Genes: 1419324_._3_._peg_._1133

22. ATP:GMP phosphotransferase (rxn00239_c), EC 2.7.4.8
   ATP + H+ + GMP ⇌ ADP + GDP  (cytosol)
   Genes: 1419324_._3_._peg_._14 or 1419324_._3_._peg_._14

23. IMP:diphosphate phospho-D-ribosyltransferase (rxn00836_c), EC 2.4.2.8
   PRPP + HYXN → PPi + H+ + IMP  (cytosol)
   Genes: 1419324_._3_._peg_._585

24. Adenine aminohydrolase (rxn00926_c), EC 3.5.4.2
   H2O + H+ + Adenine ⇌ NH3 + HYXN  (cytosol)
   Genes: 1419324_._3_._peg_._226

25. XMP:pyrophosphate phosphoribosyltransferase (rxn01544_c), EC 2.4.2.22, 2.4.2.8
   PRPP + XAN → PPi + H+ + XMP  (cytosol)
   Genes: 1419324_._3_._peg_._585 or 1419324_._3_._peg_._672

26. AMP:diphosphate phospho-D-ribosyltransferase (rxn00139_c), EC 2.4.2.7, 2.4.2.8
   PRPP + Adenine → PPi + AMP + H+  (cytosol)
   Genes: 1419324_._3_._peg_._867

27. 5-phosphoribosylamine:diphosphate phospho-alpha-D-ribosyltransferase (glutamate-amidating) (rxn00790_c), EC 2.4.2.14
   H2O + L-Glutamine + PRPP → PPi + L-Glutamate + H+ + 5-Phosphoribosylamine  (cytosol)
   Genes: 1419324_._3_._peg_._965

28. 5-Phospho-D-ribosylamine:glycine ligase (ADP-forming) (rxn02895_c), EC 6.3.4.13
   ATP + Glycine + 5-Phosphoribosylamine → ADP + Phosphate + H+ + GAR  (cytosol)
   Genes: 1419324_._3_._peg_._969

29. 1-(5-Phosphoribosyl)-5-amino-4-carboxyimidazole:L-aspartate ligase (ADP-forming) (rxn03147_c), EC 6.3.2.6
   ATP + L-Aspartate + 5'-Phosphoribosyl-4-carboxy-5-aminoimidazole → ADP + Phosphate + H+ + SAICAR  (cytosol)
   Genes: 1419324_._3_._peg_._961 or 1419324_._3_._peg_._966

30. ADPribose ribophosphohydrolase (rxn00775_c), EC 3.6.1.-, 3.6.1.13, 3.6.1.21
   H2O + ADPribose → AMP + 2 H+ + ribose-5-phosphate  (cytosol)
   Genes: 1419324_._3_._peg_._693

31. ATP:deoxyadenosine 5'-phosphotransferase (rxn01508_c), EC 2.7.1.76
   ATP + Deoxyadenosine ⇌ ADP + H+ + dAMP  (cytosol)
   Genes: (1419324_._3_._peg_._1259 or 1419324_._3_._peg_._140) and (1419324_._3_._peg_._1259 or 1419324_._3_._peg_._140)

32. ATP:dAMP phosphotransferase (rxn01127_c), EC 2.7.4.11, 2.7.4.3
   ATP + H+ + dAMP ⇌ ADP + dADP  (cytosol)
   Genes: 1419324_._3_._peg_._656

33. 2'-Deoxyadenosine 5'-diphosphate:oxidized-thioredoxin 2'-oxidoreductase (rxn05231_c), EC 1.17.4.1
   ADP + trdrd → H2O + dADP + trdox  (cytosol)
   Genes: 1419324_._3_._peg_._771 and 1419324_._3_._peg_._894 and 1419324_._3_._peg_._895

34. ATP:GTP 3'-diphosphotransferase (rxn00303_c), EC 2.7.6.5
   ATP + GTP ⇌ AMP + 2 H+ + Guanosine 5'-triphosphate,3'-diphosphate  (cytosol)
   Genes: 1419324_._3_._peg_._307 or 1419324_._3_._peg_._715

35. 2',3'-Cyclic AMP 3'-nucleotidohydrolase (rxn02521_c), EC 3.1.4.16
   H2O + 2',3'-Cyclic AMP → H+ + 3'-AMP  (cytosol)
   Genes: 1419324_._3_._peg_._377

36. 2',3'-Cyclic GMP 3'-nucleotidohydrolase (rxn03483_c), EC 3.1.4.16
   H2O + 2',3'-Cyclic GMP → H+ + Gp  (cytosol)
   Genes: 1419324_._3_._peg_._377

37. ATP:adenosine 5'-phosphotransferase (rxn00134_c), EC 2.7.1.20, 2.7.1.74
   ATP + Adenosine ⇌ ADP + AMP + H+  (cytosol)
   Genes: 1419324_._3_._peg_._111

38. 2'-Deoxyguanosine 5'-diphosphate:oxidized-thioredoxin 2'-oxidoreductase (rxn05233_c), EC 1.17.4.1
   GDP + trdrd → H2O + dGDP + trdox  (cytosol)
   Genes: 1419324_._3_._peg_._771 and 1419324_._3_._peg_._894 and 1419324_._3_._peg_._895

39. 5-Hydroxyisourate amidohydrolase (rxn04453_c), EC 3.5.2.17
   H2O + 5-Hydroxyisourate → H+ + 5-Hydroxy-2-oxo-4-ureido-2,5-dihydro-1H-imidazole-5-carboxylate  (cytosol)
   Genes: 1419324_._3_._peg_._357

40. rxn04457 (rxn04457_c)
   5-Hydroxy-2-oxo-4-ureido-2,5-dihydro-1H-imidazole-5-carboxylate → CO2 + (R)-Allantoin  (cytosol)

41. 2'-Deoxyadenosine 5'-triphosphate:oxydized-thioredoxin 2'-oxidoreductase (rxn05232_c), EC 1.17.4.2
   ATP + trdrd → H2O + dATP + trdox  (cytosol)
   Genes: 1419324_._3_._peg_._204

42. Adenosine:phosphate alpha-D-ribosyltransferase (rxn01138_c), EC 2.4.2.1
   Phosphate + Adenosine → Adenine + Ribose 1-phosphate  (cytosol)